One subsystem of KBase model GCF_000648515.1, a genome-scale metabolic model of Citrobacter freundii CFNIH1: 32 reactions and 33 genes.
The model file names no subsystems; reactions are grouped by the subsystem or pathway that their identifiers have in BiGG, VMH, KEGG or MetaCyc, so a group may be only a fragment of its pathway.

- Acetyl-CoA + Spermidine -> CoA + H+ + N8-Acetylspermidine in the cytosol. Spermidine acetyltransferase (N8) (EC 2.3.1.57), encoded by CFNIH1_RS17330.
- H2O + NADP + gamma-glutamyl-gamma-butyraldehyde -> NADPH + 2 H+ + gamma-Glutamyl-GABA in the cytosol. gamma-glutamyl-gamma aminobutyric acid dehydrogenase (EC 1.2.1.-), encoded by CFNIH1_RS11445.
- H2O + L-Arginine -> NH3 + Citrulline in the cytosol. L-Arginine iminohydrolase (EC 3.5.3.6), encoded by CFNIH1_RS08915.
- FAD + L-Proline <-> FADH2 + 1-Pyrroline-5-carboxylate in the cytosol. Proline dehydrogenase (EC 1.5.99.8), encoded by CFNIH1_RS14850.
- NADP + L-Proline <-> NADPH + 2 H+ + 1-Pyrroline-5-carboxylate in the cytosol. L-Proline:NADP+ 5-oxidoreductase (EC 1.5.1.2), encoded by CFNIH1_RS11825.
- NAD + L-Proline <-> NADH + 2 H+ + 1-Pyrroline-5-carboxylate in the cytosol. L-Proline:NAD+ 5-oxidoreductase (EC 1.5.1.2), encoded by CFNIH1_RS11825.
- 2-Oxoglutarate + N-Acetylornithine <-> L-Glutamate + 2-Acetamido-5-oxopentanoate in the cytosol. N2-Acetyl-L-ornithine:2-oxoglutarate aminotransferase (EC 2.6.1.11), encoded by CFNIH1_RS04480.
- 2-Oxoglutarate + N2-Succinyl-L-ornithine <-> L-Glutamate + N-Succinyl-L-glutamate 5-semialdehyde in the cytosol. N2-succinyl-L-ornithine:2-oxoglutarate 5-aminotransferase (EC 2.6.1.13, 2.6.1.81), encoded by CFNIH1_RS16245.
- ATP + L-Glutamate <-> ADP + L-Glutamyl 5-phosphate in the cytosol. ATP:L-glutamate 5-phosphotransferase (EC 2.7.2.11), encoded by CFNIH1_RS10965.
- NADPH + H+ + L-Glutamyl 5-phosphate -> NADP + Phosphate + L-Glutamate5-semialdehyde in the cytosol. L-glutamate-5-semialdehyde:NADP+ 5-oxidoreductase (phosphorylating) (EC 1.2.1.41), encoded by CFNIH1_RS10970.
- L-Glutamate5-semialdehyde -> H2O + H+ + 1-Pyrroline-5-carboxylate in the cytosol. L-glutamate 5-semialdehyde dehydratase (spontaneous), no gene assigned.
- H2O + NAD + L-Glutamate5-semialdehyde -> NADH + L-Glutamate + 2 H+ in the cytosol. L-Glutamate 5-semialdehyde:NAD+ oxidoreductase (EC 1.2.1.88, 1.5.1.12), encoded by CFNIH1_RS14850.
- Acetyl-CoA + L-Glutamate -> CoA + H+ + N-Acetyl-L-glutamate in the cytosol. Acetyl-CoA:L-glutamate N-acetyltransferase (EC 2.3.1.1), encoded by CFNIH1_RS01045.
- ATP + N-Acetyl-L-glutamate <-> ADP + n-acetylglutamyl-phosphate in the cytosol. ATP:N-acetyl-L-glutamate 5-phosphotransferase (EC 2.7.2.8), encoded by CFNIH1_RS07295.
- NADPH + H+ + n-acetylglutamyl-phosphate -> NADP + Phosphate + 2-Acetamido-5-oxopentanoate in the cytosol. N-acetyl-L-glutamate-5-semialdehyde:NADP+ 5-oxidoreductase (phosphrylating) (EC 1.2.1.38), encoded by CFNIH1_RS07290.
- 2-Oxoglutarate + Putrescine <-> L-Glutamate + 4-Aminobutanal in the cytosol. putrescine:2-oxoglutarate aminotransferase (EC 2.6.1.29, 2.6.1.82), encoded by CFNIH1_RS02640.
- H2O + N-Succinyl-L-glutamate <-> L-Glutamate + Succinate in the cytosol. N-succinyl-L-glutamate amidohydrolase (EC 3.5.1.96), encoded by CFNIH1_RS16265.
- H2O + NADP + 4-Aminobutanal -> NADPH + 2 H+ + GABA in the cytosol. 4-Aminobutyraldehyde:NAD+ oxidoreductase (EC 1.2.1.3), encoded by CFNIH1_RS25320.
- H2O + NAD + 4-Aminobutanal -> NADH + 2 H+ + GABA in the cytosol. 4-aminobutanal:NAD+ 1-oxidoreductase (EC 1.2.1.-, 1.2.1.19, 1.2.1.3), encoded by CFNIH1_RS25320 or (CFNIH1_RS16760 and CFNIH1_RS17900).
- H2O + NAD + N-Succinyl-L-glutamate 5-semialdehyde -> NADH + 2 H+ + N-Succinyl-L-glutamate in the cytosol. N-succinyl-L-glutamate 5-semialdehyde:NAD+ oxidoreductase (EC 1.2.1.-, 1.2.1.71), encoded by CFNIH1_RS16255.
- H2O + 4-Guanidinobutanamide -> NH3 + 4-Guanidinobutanoate in the cytosol. 4-Guanidinobutanamide amidohydrolase (EC 3.5.1.4), encoded by CFNIH1_RS10665 and CFNIH1_RS13120.
- L-Arginine + H+ -> CO2 + Agmatine in the cytosol. L-arginine carboxy-lyase (agmatine-forming) (EC 4.1.1.19), encoded by CFNIH1_RS08160 or CFNIH1_RS01650.
- H2O + Agmatine -> Urea + Putrescine in the cytosol. Agmatine amidinohydrolase (EC 3.5.3.11), encoded by CFNIH1_RS01645.
- L-Arginine + Succinyl-CoA -> CoA + H+ + N2-Succinyl-L-arginine in the cytosol. succinyl-CoA:L-arginine N2-succinyltransferase (EC 2.3.1.109), encoded by CFNIH1_RS16250.
- 2 H2O + 2 H+ + N2-Succinyl-L-arginine -> CO2 + 2 NH3 + N2-Succinyl-L-ornithine in the cytosol. N2-succinyl-L-arginine iminohydrolase (decarboxylating) (EC 2.6.1.69, 3.5.3.23), encoded by CFNIH1_RS16260.
- H2O + L-Arginine -> Ornithine + Urea in the cytosol. L-Arginine amidinohydrolase (EC 3.5.3.1), encoded by CFNIH1_RS00090.
- Ornithine + H+ -> CO2 + Putrescine in the cytosol. L-ornithine carboxy-lyase (putrescine-forming) (EC 4.1.1.17), encoded by CFNIH1_RS01770.
- H2O + N-Acetylornithine <-> Acetate + Ornithine in the cytosol. N2-Acetyl-L-ornithine amidohydrolase (EC 3.5.1.14, 3.5.1.16), encoded by CFNIH1_RS07285 and CFNIH1_RS00150.
- Ornithine + Carbamoylphosphate -> Phosphate + H+ + Citrulline in the cytosol. Carbamoyl-phosphate:L-ornithine carbamoyltransferase (EC 2.1.3.3), encoded by CFNIH1_RS08925 and CFNIH1_RS08905.
- FAD + trans-4-Hydroxy-L-proline <-> FADH2 + 3-Hydroxy-L-1-pyrroline-5-carboxylate in the cytosol. trans-4-Hydroxy-L-proline:(acceptor) oxidoreductase (EC 1.5.-.-), encoded by CFNIH1_RS14850.
- H2O + NAD + gamma-glutamyl-gamma-butyraldehyde -> NADH + 2 H+ + gamma-Glutamyl-GABA in the cytosol. rxn05126 (EC 1.2.1.-), encoded by CFNIH1_RS11445.
- H2O + 3 H+ + Allophanate -> 2 CO2 + 2 NH3 in the cytosol. Urea-1-carboxylate amidohydrolase (EC 3.5.1.54), encoded by CFNIH1_RS13455 and CFNIH1_RS13460.

Subsystem: Arginine and proline metabolism